Methionine Metabolism in an organism or community that the file does not name
Subsystem of mut-medium (babakml/FBA_perturbation), a genome-scale metabolic model of an organism or community that the file does not name. It holds 6 reactions and 7 genes.
The model file names no subsystems; reactions are grouped by the subsystem or pathway that their identifiers have in BiGG, VMH, KEGG or MetaCyc, so a group may be only a fragment of its pathway.

1. homocysteine S-methyltransferase, EC 2.1.1.10
   L-Homocysteine + S-Adenosyl-L-methionine -> H+ + L-Methionine + S-Adenosyl-L-homocysteine  (cytosol)
   Genes: EF2340

2. adenosylhomocysteine nucleosidase, EC 3.2.2.9
   H2O + S-Adenosyl-L-homocysteine <-> Adenine + S-Ribosyl-L-homocysteine  (cytosol)
   Genes: EF2694

3. methionine adenosyltransferase, EC 2.5.1.6
   H2O + ATP + L-Methionine -> Diphosphate + Phosphate + S-Adenosyl-L-methionine  (cytosol)
   Genes: EF0784

4. methionine synthase, EC 2.1.1.13
   H+ + L-Methionine + 5,6,7,8-Tetrahydrofolate <-> 5-Methyltetrahydrofolate + L-Homocysteine  (cytosol)
   Genes: unknown gene

5. cystathionine b-lyase, EC 4.4.1.8
   Pyruvate + L-Homocysteine + Ammonium <-> H2O + cysth_L  (cytosol)
   Genes: EF2895 or EF0029 or EF0290

6. cystathionine g-lyase, EC 4.4.1.1
   H2O + cysth_L <-> 2-Oxobutanoate + L-Cysteine + Ammonium  (cytosol)
   Genes: EF3284